A KEGG organism pathway
Organism: Coxiella endosymbiont of Amblyomma sculptum (Prokaryotes > Bacteria > other Gammaproteobacteria > Coxiella)
Derived from the reference map by orthology, which does not show that the pathway is active here.

Reaction sequence 1
Step 1: Acetyl-CoA + Oxaloacetate <=> Citrate. Citrate + CoA <=> Acetyl-CoA + H2O + Oxaloacetate (R00351, EC 2.3.3.1). Catalysed by citrate synthase: gltA (EGQ50_00800).
Step 2: Citrate <=> Isocitrate. Citrate <=> cis-Aconitate + H2O (R01325, EC 4.2.1.3). Catalysed by aconitate hydratase A / 2-methylisocitrate dehydratase: acnA (EGQ50_00360). Then: Isocitrate <=> cis-Aconitate + H2O (R01900, EC 4.2.1.3). Catalysed by aconitate hydratase A / 2-methylisocitrate dehydratase: acnA. Alternatively: Citrate <=> Isocitrate (R01324, EC 4.2.1.3). Catalysed by aconitate hydratase A / 2-methylisocitrate dehydratase: acnA.
Step 3: Isocitrate => 2-Oxoglutarate. Isocitrate + NADP+ <=> Oxalosuccinate + NADPH + H+ (R01899, EC 1.1.1.42). Catalysed by isocitrate dehydrogenase: EGQ50_02645. Then: Oxalosuccinate <=> 2-Oxoglutarate + CO2 (R00268, EC 1.1.1.42). Catalysed by isocitrate dehydrogenase: EGQ50_02645. Alternatively: Isocitrate + NADP+ <=> 2-Oxoglutarate + CO2 + NADPH + H+ (R00267, EC 1.1.1.42). Catalysed by isocitrate dehydrogenase: EGQ50_02645.
Step 4: 2-Oxoglutarate + Enzyme N6-(lipoyl)lysine => [Dihydrolipoyllysine-residue succinyltransferase] S-succinyldihydrolipoyllysine. 2-Oxoglutarate + Thiamin diphosphate <=> 3-Carboxy-1-hydroxypropyl-ThPP + CO2 (R00621, EC 1.2.4.2). Catalysed by 2-oxoglutarate dehydrogenase E1 component: EGQ50_00825. Then: 3-Carboxy-1-hydroxypropyl-ThPP + Enzyme N6-(lipoyl)lysine <=> [Dihydrolipoyllysine-residue succinyltransferase] S-succinyldihydrolipoyllysine + Thiamin diphosphate (R03316, EC 1.2.4.2). Catalysed by 2-oxoglutarate dehydrogenase E1 component: EGQ50_00825. Alternatively: 2-Oxoglutarate + Enzyme N6-(lipoyl)lysine <=> [Dihydrolipoyllysine-residue succinyltransferase] S-succinyldihydrolipoyllysine + CO2 (R01700, EC 1.2.4.2). Catalysed by 2-oxoglutarate dehydrogenase E1 component: EGQ50_00825.
Step 5: [Dihydrolipoyllysine-residue succinyltransferase] S-succinyldihydrolipoyllysine <=> Succinyl-CoA + Enzyme N6-(dihydrolipoyl)lysine. Succinyl-CoA + Enzyme N6-(dihydrolipoyl)lysine <=> CoA + [Dihydrolipoyllysine-residue succinyltransferase] S-succinyldihydrolipoyllysine (R02570, EC 2.3.1.61). Catalysed by 2-oxoglutarate dehydrogenase E2 component (dihydrolipoamide succinyltransferase): odhB (EGQ50_00830).
Step 6: Enzyme N6-(dihydrolipoyl)lysine <=> Enzyme N6-(lipoyl)lysine. Enzyme N6-(dihydrolipoyl)lysine + NAD+ <=> Enzyme N6-(lipoyl)lysine + NADH + H+ (R07618, EC 1.8.1.4). Catalysed by dihydrolipoyl dehydrogenase: lpdA (EGQ50_01985).
Step 7: Succinyl-CoA <=> Succinate. ATP + Succinate + CoA <=> ADP + Orthophosphate + Succinyl-CoA (R00405, EC 6.2.1.5). Catalysed by succinyl-CoA synthetase alpha subunit: sucD (EGQ50_00840); succinyl-CoA synthetase beta subunit: EGQ50_00835.
Step 8: Succinate <=> Fumarate. Quinone + Succinate <=> Hydroquinone + Fumarate (R02164, EC 1.3.5.1). Catalysed by succinate dehydrogenase flavoprotein subunit: sdhA (EGQ50_00815); succinate dehydrogenase iron-sulfur subunit: EGQ50_00820; succinate dehydrogenase cytochrome b subunit: sdhC (EGQ50_00805); succinate dehydrogenase membrane anchor subunit: sdhD (EGQ50_00810).
Step 9: Fumarate <=> (S)-Malate. (S)-Malate <=> Fumarate + H2O (R01082, EC 4.2.1.2). Catalysed by fumarate hydratase, class II: fumC (EGQ50_02470).
Step 10: (S)-Malate <=> Oxaloacetate. (S)-Malate + NAD+ <=> Oxaloacetate + NADH + H+ (R00342, EC 1.1.1.37). Catalysed by malate dehydrogenase: EGQ50_02690.

Reaction sequence 2
Step 1: Pyruvate + Thiamin diphosphate => 2-(alpha-Hydroxyethyl)thiamine diphosphate. Pyruvate + Thiamin diphosphate <=> 2-(alpha-Hydroxyethyl)thiamine diphosphate + CO2 (R00014, EC 1.2.4.1). Catalysed by pyruvate dehydrogenase E1 component: aceE (EGQ50_01975).
Step 2: 2-(alpha-Hydroxyethyl)thiamine diphosphate + Enzyme N6-(lipoyl)lysine <=> [Dihydrolipoyllysine-residue acetyltransferase] S-acetyldihydrolipoyllysine + Thiamin diphosphate (R03270, EC 1.2.4.1). Catalysed by pyruvate dehydrogenase E1 component: aceE.
Step 3: [Dihydrolipoyllysine-residue acetyltransferase] S-acetyldihydrolipoyllysine <=> Acetyl-CoA + Enzyme N6-(dihydrolipoyl)lysine. Acetyl-CoA + Enzyme N6-(dihydrolipoyl)lysine <=> CoA + [Dihydrolipoyllysine-residue acetyltransferase] S-acetyldihydrolipoyllysine (R02569, EC 2.3.1.12). Catalysed by pyruvate dehydrogenase E2 component (dihydrolipoyllysine-residue acetyltransferase): EGQ50_01980.
  Alternative to steps 1-3: Pyruvate => Acetyl-CoA. Pyruvate + CoA + NAD+ <=> Acetyl-CoA + CO2 + NADH + H+ (R00209, EC 1.2.1.104). Catalysed by pyruvate dehydrogenase E1 component: aceE; dihydrolipoyl dehydrogenase: lpdA; pyruvate dehydrogenase E2 component (dihydrolipoyllysine-residue acetyltransferase): EGQ50_01980.
Step 4: Enzyme N6-(dihydrolipoyl)lysine <=> Enzyme N6-(lipoyl)lysine. Reaction R07618 (lpdA), as in step 6 of reaction sequence 1.

Further reactions
  Oxaloacetate => Phosphoenolpyruvate. ATP + Oxaloacetate <=> ADP + Phosphoenolpyruvate + CO2 (R00341, EC 4.1.1.49). Catalysed by phosphoenolpyruvate carboxykinase (ATP): pckA (EGQ50_02970).

The pathway described above: Citrate cycle (TCA cycle) - Coxiella endosymbiont of Amblyomma sculptum
KEGG pathway cend00020
Class: Metabolism > Carbohydrate metabolism

Modules complete in this genome
  Citrate cycle, first carbon oxidation, oxaloacetate => 2-oxoglutarate (M00010)
  Citrate cycle, second carbon oxidation, 2-oxoglutarate => oxaloacetate (M00011)
  Citrate cycle (TCA cycle, Krebs cycle) (M00009)
  Pyruvate oxidation, pyruvate => acetyl-CoA (M00307)
